Shigella boydii Sb227_GCF_000012025.1.seed (wupeng1998/PEAR): Pyruvate metabolism
Organism: Shigella boydii Sb227
13 reactions and 18 genes.
The model file names no subsystems; reactions are grouped by the subsystem or pathway that their identifiers have in BiGG, VMH, KEGG or MetaCyc, so a group may be only a fragment of its pathway.

1. (S)-lactaldehyde:NAD+ oxidoreductase, EC 1.2.1.-, 1.2.1.21, 1.2.1.22
   H2O + NAD + L-Lactaldehyde <-> NADH + 2 H+ + L-Lactate  (cytosol)
   Genes: WP_004987302.1

2. (S)-Lactate:ferricytochrome-c 2-oxidoreductase, EC 1.1.2.3
   2 Cytochrome c3+ + L-Lactate <-> Pyruvate + 2 H+ + 2 Cytochrome c2+  (cytosol)
   Genes: WP_000586966.1

3. ATP:pyruvate,water phosphotransferase, EC 2.7.9.2
   H2O + ATP + Pyruvate -> Phosphate + AMP + Phosphoenolpyruvate + 3 H+  (cytosol)
   Genes: WP_000069400.1

4. phosphate:oxaloacetate carboxy-lyase (adding phosphate;phosphoenolpyruvate-forming), EC 4.1.1.31
   Phosphate + Oxaloacetate + H+ <-> H2O + CO2 + Phosphoenolpyruvate  (cytosol)
   Genes: WP_001005567.1

5. (R)-Lactate:NAD+ oxidoreductase, EC 1.1.1.28
   NAD + D-Lactate <-> NADH + Pyruvate + H+  (cytosol)
   Genes: WP_000762225.1 or WP_000097394.1

6. Acetyl phosphate phosphohydrolase, EC 3.6.1.7
   H2O + Acetylphosphate -> Phosphate + Acetate + H+  (cytosol)
   Genes: WP_000034173.1 or WP_001107695.1

7. (R)-S-Lactoylglutathione hydrolase, EC 3.1.2.6
   H2O + (R)-S-Lactoylglutathione -> GSH + H+ + D-Lactate  (cytosol)
   Genes: WP_001052754.1

8. (R)-S-Lactoylglutathione methylglyoxal-lyase (isomerizing), EC 4.4.1.5
   (R)-S-Lactoylglutathione <-> GSH + 2-Oxopropanal  (cytosol)
   Genes: WP_001237795.1

9. Acetyl-CoA:formate C-acetyltransferase, EC 2.3.1.54
   Acetyl-CoA + Formate -> CoA + Pyruvate  (cytosol)
   Genes: WP_000861723.1 or WP_001292820.1 or WP_000209328.1 or WP_000184840.1

10. acetyl-CoA:glyoxylate C-acetyltransferase (thioester-hydrolysing, carboxymethyl-forming), EC 2.3.3.9, 4.1.3.2
   H2O + Acetyl-CoA + Glyoxalate -> CoA + H+ + L-Malate  (cytosol)
   Genes: WP_000138894.1

11. (S)-Malate:(acceptor) oxidoreductase, EC 1.1.5.4
   FAD + H+ + L-Malate <-> Oxaloacetate + FADH2  (cytosol)
   Genes: WP_000758039.1

12. (S)-malate:NAD+ oxidoreductase (decarboxylating), EC 1.1.1.38, 1.1.1.39
   NAD + L-Malate -> NADH + CO2 + Pyruvate  (cytosol)
   Genes: WP_000433446.1

13. (S)-Malate:NADP+ oxidoreductase(oxaloacetate-decarboxylating), EC 1.1.1.40
   NADP + L-Malate -> NADPH + CO2 + Pyruvate  (cytosol)
   Genes: WP_000342642.1

Genes: WP_000758039.1, WP_000069400.1, WP_001005567.1, WP_000762225.1, WP_000097394.1, WP_000586966.1, WP_004987302.1, WP_000433446.1, WP_000034173.1, WP_001107695.1, WP_000342642.1, WP_001052754.1, WP_000861723.1, WP_001292820.1, WP_000209328.1, WP_000184840.1, WP_000138894.1, WP_001237795.1